AGORA2 Eubacterium rectale ERR2230060: Reactions with no subsystem
Organism: Eubacterium rectale ERR2230060
7 reactions and 15 genes.

1. ATP synthase (four protons for one ATP), EC 3.6.3.14
   ADP [cytosol] + 4 proton [extracellular space] + hydrogenphosphate [cytosol] => ATP [cytosol] + Water [cytosol] + 3 proton [cytosol]
   Genes: (ERR2230060.contigs.RAST.CDS.2218 or ERR2230060.contigs.RAST.CDS.1771) and (ERR2230060.contigs.RAST.CDS.1772 or ERR2230060.contigs.RAST.CDS.2219) and unknown genes and (ERR2230060.contigs.RAST.CDS.1774 or ERR2230060.contigs.RAST.CDS.2221) and ERR2230060.contigs.RAST.CDS.1767 and (ERR2230060.contigs.RAST.CDS.1782 or ERR2230060.contigs.RAST.CDS.1775 or ERR2230060.contigs.RAST.CDS.2222) and unknown gene and (ERR2230060.contigs.RAST.CDS.2220 or ERR2230060.contigs.RAST.CDS.1773)

2. cytochrome oxidase bd (ubiquinol-8: 2 protons), EC 1.10.3.14
   2 proton [cytosol] + 0.5 O2 [cytosol] + Ubiquinol-8 [cytosol] => Water [cytosol] + 2 proton [extracellular space] + Ubiquinone-8 [cytosol]
   Genes: unknown gene and ERR2230060.contigs.RAST.CDS.1914 and unknown gene and ERR2230060.contigs.RAST.CDS.1913 and unknown genes

3. hydrogen:ferredoxin oxidoreductase, EC 1.12.7.2
   Reduced ferredoxin => Oxidized ferredoxin + Hydrogen  (cytosol)

4. NADH dehydrogenase (menaquinone-8 & 0 protons), EC 1.6.5.3
   proton + Menaquinone 8 + Nicotinamide adenine dinucleotide - reduced => Menaquinol 8 + Nicotinamide adenine dinucleotide  (cytosol)
   Genes: ERR2230060.contigs.RAST.CDS.2784

5. NADH dehydrogenase (ubiquinone-8 ), EC 1.6.5.3
   proton + Nicotinamide adenine dinucleotide - reduced + Ubiquinone-8 => Nicotinamide adenine dinucleotide + Ubiquinol-8  (cytosol)
   Genes: ERR2230060.contigs.RAST.CDS.2784

6. NADH dehydrogenase (demethylmenaquinone-8 & 0 protons), EC 1.6.5.3
   2-Demethylmenaquinone 8 + proton + Nicotinamide adenine dinucleotide - reduced => 2-Demethylmenaquinol 8 + Nicotinamide adenine dinucleotide  (cytosol)
   Genes: ERR2230060.contigs.RAST.CDS.2784

7. bio1
   0.0030965 10-Formyltetrahydrofolate + 0.0030965 2-Demethylmenaquinone 8 + 0.0030965 5-Methyltetrahydrofolate + 0.0030965 acyl carrier protein + 0.025011 Peptidoglycan polymer (n subunits) + 0.0030965 Adenosylcobalamin + 0.42793 L-alanine + 0.0030965 S-Adenosyl-L-methionine + 0.2467 L-arginine + 0.20083 L-asparagine + 0.20083 L-aspartate + 40.1102 ATP + 0.0030965 calcium(2+) + 0.0030965 Chloride + 0.010648 cardiolipin (tetraoctadecanoyl, n-C18:0) + 0.010648 cardiolipin (14-methyl-hexadecanoyl, anteiso-C17) + 0.010648 cardiolipin (15-methyl-hexadecanoyl, iso-C17) + 0.0030965 Coenzyme A + 0.0030965 Co2+ + 0.084104 CTP + 0.0030965 Cu2+ + 0.076147 L-cysteine + 0.018859 dATP + 0.013185 dCTP + 0.013185 dGTP + DNA replication + 0.018859 dTTP + 0.0030965 Flavin adenine dinucleotide oxidized + 0.0030965 Fe2+ + 0.0030965 Fe3+ + 0.21909 L-glutamine + 0.21909 L-glutamate + 0.50987 Glycine + 0.001806 glycerol teichoic acid (n=45), linked, unsubstituted + 0.001806 glycerol teichoic acid (n=45), linked, D-ala substituted + 0.001806 glycerol teichoic acid (n=45), linked, glucose substituted + 0.0030965 Reduced glutathione + 0.13541 GTP + 35.5403 Water + 0.079264 L-histidine + 0.2418 L-isoleucine + 0.0030965 potassium + 0.37539 L-leucine + 0.28544 L-lysine + 0.1278 L-methionine + 0.0030965 magnesium + 0.0030965 Mn2+ + 0.0030965 Menaquinone 8 + 0.0030965 Nicotinamide adenine dinucleotide + 0.0030965 Nicotinamide adenine dinucleotide phosphate + 0.010648 phosphatidylethanolamine (dioctadecanoyl, n-C18:0) + 0.010648 Phosphatidylethanolamine (14-methyl-hexadecanoyl, anteiso-C17) + 0.010648 Phosphatidylethanolamine (15-methyl-hexadecanoyl, iso-C17) + 0.010648 Phosphatidylglycerol (dioctadecanoyl, n-C18:0) + 0.010648 Phosphatidylglycerol (14-methyl-hexadecanoyl, anteiso-C17) + 0.010648 Phosphatidylglycerol (15-methyl-hexadecanoyl, iso-C17) + 0.15452 L-phenylalanine + 0.0030965 Protoheme + 0.18435 L-proline + Protein biosynthesis + 0.0030965 Putrescine + 0.0030965 Pyridoxal 5-phosphate + 0.0030965 Ubiquinone-8 + 0.0030965 Riboflavin + RNA transcription + 0.17946 L-serine + 0.0030965 Siroheme + 0.0030965 sulfate + 0.0030965 Spermidine + 0.001885 minor teichoic acid (acetylgalactosamine glucose phosphate, n=30) + 0.0030965 5,6,7,8-Tetrahydrofolate + 0.0030965 Thiamine diphosphate + 0.21107 L-threonine + 0.047202 L-tryptophan + 0.12068 L-tyrosine + 0.025011 Undecaprenyl diphosphate + 0.090832 UTP + 0.35223 L-valine + 0.0030965 Zinc => 0.025011 Peptidoglycan polymer (n-1 subunits) + 40 ADP + 0.0030965 apoprotein + Produced biomass + 0.0030965 Cobinamide + 0.0030965 5,6-Dimethylbenzimidazole + 40 proton + 39.9969 hydrogenphosphate + 0.48461 Diphosphate  (cytosol)

Genes: ERR2230060.contigs.RAST.CDS.2218, ERR2230060.contigs.RAST.CDS.1771, ERR2230060.contigs.RAST.CDS.1772, ERR2230060.contigs.RAST.CDS.2219, ERR2230060.contigs.RAST.CDS.1774, ERR2230060.contigs.RAST.CDS.2221, ERR2230060.contigs.RAST.CDS.1767, ERR2230060.contigs.RAST.CDS.1782, ERR2230060.contigs.RAST.CDS.1775, ERR2230060.contigs.RAST.CDS.2222, ERR2230060.contigs.RAST.CDS.2220, ERR2230060.contigs.RAST.CDS.1773, ERR2230060.contigs.RAST.CDS.1914, ERR2230060.contigs.RAST.CDS.1913, ERR2230060.contigs.RAST.CDS.2784